# Pantothenate and CoA biosynthesis - Mesorhizobium sp. AR10
KEGG pathway mesu00770
Organism: Mesorhizobium sp. AR10 (Prokaryotes > Bacteria > Alphaproteobacteria > Mesorhizobium)
Projected from a reference pathway through KEGG orthologs, so not all of it need apply to this organism.
Only part of this genome's gene assignments is listed here.
Class: Metabolism > Metabolism of cofactors and vitamins

Pyrimidine degradation, uracil => beta-alanine, thymine => 3-aminoisobutanoate (module M00046, complete in this genome)
1) Uracil <=> 5,6-Dihydrouracil. 5,6-Dihydrouracil + NAD+ <=> Uracil + NADH + H+ (R00977, EC 1.3.1.1). Catalysed by dihydropyrimidine dehydrogenase (NAD+) subunit PreA: preA (LHFGNBLO_003070).
2) 5,6-Dihydrouracil => 3-Ureidopropionate. 5,6-Dihydrouracil + H2O <=> 3-Ureidopropionate (R02269, EC 3.5.2.2). Catalysed by dihydropyrimidinase: hydA (LHFGNBLO_003081).
3) 3-Ureidopropionate => beta-Alanine. 3-Ureidopropionate + H2O <=> beta-Alanine + CO2 + Ammonia (R00905, EC 3.5.1.6). Catalysed by beta-ureidopropionase / N-carbamoyl-L-amino-acid hydrolase: LHFGNBLO_003080.
4) New starting compound: Thymine => (R)-5,6-Dihydrothymine. (R)-5,6-Dihydrothymine + NAD+ <=> Thymine + NADH + H+ (R11026, EC 1.3.1.1). Catalysed by dihydropyrimidine dehydrogenase (NAD+) subunit PreA: preA.
5) (R)-5,6-Dihydrothymine => (R)-3-Ureidoisobutyrate. (R)-5,6-Dihydrothymine + H2O <=> (R)-3-Ureidoisobutyrate (R03055, EC 3.5.2.2). Catalysed by dihydropyrimidinase: hydA.
6) (R)-3-Ureidoisobutyrate => (R)-3-Amino-2-methylpropanoate. (R)-3-Ureidoisobutyrate + H2O <=> (R)-3-Amino-2-methylpropanoate + CO2 + Ammonia (R04666, EC 3.5.1.6). Catalysed by beta-ureidopropionase / N-carbamoyl-L-amino-acid hydrolase: LHFGNBLO_003080.

Pantothenate biosynthesis, valine/L-aspartate => pantothenate (module M00119, complete in this genome)
1) L-Valine <=> 3-Methyl-2-oxobutanoic acid. Reaction R01214.
2) 3-Methyl-2-oxobutanoic acid => 2-Dehydropantoate. 5,10-Methylenetetrahydrofolate + 3-Methyl-2-oxobutanoic acid + H2O <=> Tetrahydrofolate + 2-Dehydropantoate (R01226, EC 2.1.2.11). Catalysed by 3-methyl-2-oxobutanoate hydroxymethyltransferase: LHFGNBLO_002500.
3) 2-Dehydropantoate <=> (R)-Pantoate. Reaction R02472.
4) New starting compound: L-Aspartate => beta-Alanine. L-Aspartate <=> beta-Alanine + CO2 (R00489, EC 4.1.1.11). Catalysed by aspartate 1-decarboxylase: LHFGNBLO_005958, LHFGNBLO_006503.
5) (R)-Pantoate + beta-Alanine => Pantothenate. ATP + (R)-Pantoate + beta-Alanine <=> AMP + Diphosphate + Pantothenate (R02473, EC 6.3.2.1). Catalysed by pantoate--beta-alanine ligase: panC (LHFGNBLO_003753).

Coenzyme A biosynthesis, pantothenate => CoA (module M00120, complete in this genome)
1) Pantothenate => D-4'-Phosphopantothenate. ATP + Pantothenate <=> ADP + D-4'-Phosphopantothenate (R03018, EC 2.7.1.33). Catalysed by type I pantothenate kinase: coaA (LHFGNBLO_000798).
2) D-4'-Phosphopantothenate => (R)-4'-Phosphopantothenoyl-L-cysteine. Reaction R04230 or R04231.
3) (R)-4'-Phosphopantothenoyl-L-cysteine => Pantetheine 4'-phosphate. Reaction R03269.
4) Pantetheine 4'-phosphate <=> Dephospho-CoA. ATP + Pantetheine 4'-phosphate <=> Diphosphate + Dephospho-CoA (R03035, EC 2.7.7.3). Catalysed by pantetheine-phosphate adenylyltransferase: coaD (LHFGNBLO_004123).
5) Dephospho-CoA => CoA. ATP + Dephospho-CoA <=> ADP + CoA (R00130, EC 2.7.1.24). Catalysed by dephospho-CoA kinase: coaE (LHFGNBLO_001033).

Further reactions
- 3-Aminopropanal => beta-Alanine. 3-Aminopropanal + NAD+ + H2O <=> beta-Alanine + NADH + H+ (R00904, EC 1.2.1.3). Catalysed by aldehyde dehydrogenase (NAD+): LHFGNBLO_000650.
- Pantetheine 4'-phosphate <=> Dephospho-CoA. Dephospho-CoA + H2O <=> Pantetheine 4'-phosphate + AMP (R03036, EC 3.6.1.9). Catalysed by nucleoside triphosphate diphosphatase: mazG (LHFGNBLO_003929).
- CoA + Apo-[acyl-carrier protein] => Acyl-carrier protein + Adenosine 3',5'-bisphosphate. CoA + Apo-[acyl-carrier protein] <=> Adenosine 3',5'-bisphosphate + Acyl-carrier protein (R01625, EC 2.7.8.7). Catalysed by holo-[acyl-carrier protein] synthase: acpS (LHFGNBLO_005209).
- Pyruvate => (S)-2-Acetolactate. (S)-2-Acetolactate + CO2 <=> 2 Pyruvate (R00226, EC 2.2.1.6). Catalysed by acetolactate synthase I/II/III large subunit: LHFGNBLO_003093; acetolactate synthase I/III small subunit: ilvN (LHFGNBLO_003223).
- (S)-2-Acetolactate => (R)-2,3-Dihydroxy-3-methylbutanoate. (R)-2,3-Dihydroxy-3-methylbutanoate + NADP+ <=> (S)-2-Acetolactate + NADPH + H+ (R04439, EC 1.1.1.86). Catalysed by ketol-acid reductoisomerase: ilvC (LHFGNBLO_003247).
- (R)-2,3-Dihydroxy-3-methylbutanoate => 3-Methyl-2-oxobutanoic acid. (R)-2,3-Dihydroxy-3-methylbutanoate <=> 3-Methyl-2-oxobutanoic acid + H2O (R04441, EC 4.2.1.9). Catalysed by dihydroxy-acid dehydratase: ilvD (LHFGNBLO_000422), ilvD (LHFGNBLO_003495).
- Pantetheine => Pantetheine 4'-phosphate. ATP + Pantetheine <=> ADP + Pantetheine 4'-phosphate (R02971, EC 2.7.1.33). Catalysed by type I pantothenate kinase: coaA.
- N-((R)-Pantothenoyl)-L-cysteine => (R)-4'-Phosphopantothenoyl-L-cysteine. ATP + N-((R)-Pantothenoyl)-L-cysteine <=> ADP + (R)-4'-Phosphopantothenoyl-L-cysteine (R04391, EC 2.7.1.33). Catalysed by type I pantothenate kinase: coaA.

Modules complete in this genome
- Valine/isoleucine biosynthesis, pyruvate => valine / 2-oxobutanoate => isoleucine (M00019)
- Pyrimidine degradation, uracil => beta-alanine, thymine => 3-aminoisobutanoate (M00046)
- Pantothenate biosynthesis, valine/L-aspartate => pantothenate (M00119)
- Coenzyme A biosynthesis, pantothenate => CoA (M00120)
